One subsystem of Mergem of draft translated to metanetx (mergem v1.1.0) (natJimenez/eukaryo_methods), a genome-scale metabolic model of an organism or community that the file does not name: 4 reactions and 9 genes.
The model file names no subsystems; reactions are grouped by the subsystem or pathway that their identifiers have in BiGG, VMH, KEGG or MetaCyc, so a group may be only a fragment of its pathway.

- (6R)-L-erythro-5,6,7,8-tetrahydrobiopterin + L-tyrosine + oxygen → L-dopa + (6R)-4a-hydroxy-tetrahydrobiopterin in the cytosol. tyrosine 3-monooxygenase, encoded by gp_EGW__ZERO____EIGHT____FOUR____SEVEN____SIX______FOUR____SIX______ONE__.
- H+ + L-dopa → dopamine + CO2 in the cytosol. dopa decarboxylase, encoded by gp_EGW__ZERO____SEVEN____SEVEN____THREE____ZERO______FOUR____SIX______ONE__ or gp_EGW__ZERO____NINE____FOUR____FOUR____THREE______FOUR____SIX______ONE__ or gp_EGW__ZERO____FOUR____NINE____NINE____FIVE______FOUR____SIX______ONE__.
- dopamine + oxygen + 2 L-ascorbate + 2 H+ → (R)-noradrenaline + 2 monodehydroascorbate radical + H2O in the cytosol. dopamine β-monooxygenase, encoded by gp_EGW__ZERO____SEVEN____EIGHT____THREE____SEVEN______FOUR____SIX______ONE__ or gp_EGW__ZERO____EIGHT____NINE____EIGHT____THREE______FOUR____SIX______ONE__ or gp_EGV__NINE____ONE____FOUR____TWO____ONE______FOUR____SIX______ONE__ or gp_EGW__ZERO____EIGHT____EIGHT____FOUR____SEVEN______FOUR____SIX______ONE__.
- S-adenosyl-L-methionine + (R)-noradrenaline → H+ + S-adenosyl-L-homocysteine + (R)-adrenaline in the cytosol. noradrenaline N-methyltransferase, encoded by gp_EGW__ZERO____FIVE____TWO____NINE____SIX______FOUR____SIX______ONE__.

Subsystem: catecholamine biosynthesis